Brassinosteroid biosynthesis in Mycobacterium vanbaalenii (strain DSM 7251 / PYR-1)
Subsystem of Path2Models BMID000000141442, a genome-scale metabolic model of Mycobacterium vanbaalenii (strain DSM 7251 / PYR-1). It holds 1 reaction and 1 gene.
The model assigns no subsystems; reactions are grouped by the KEGG pathway of their KEGG reaction, so a group may be only a fragment of its pathway. Arrows are two-way because the pipeline did not curate directions.

1. 3-beta-hydroxysteroid dehydrogenase, EC 1.1.1.-, 1.1.1.145
   H(+) + NADH(2-) + campest-4-en-3-one <=> campest-4-en-3beta-ol + NAD(+)  (intracellular)
   Genes: MetaCyc_GIWR_4675_MONOMER
   KEGG R07428